E. coli iJR904 (bioasp/meneco-pp): Glycerophospholipid metabolism (part 2 of 2)
Organism: an organism or community that the file does not name
190 reactions.
The model file names no subsystems; reactions are grouped by the subsystem or pathway that their identifiers have in BiGG, VMH, KEGG or MetaCyc, so a group may be only a fragment of its pathway.

99. Lysophospholipase L1 (2-acylglycerophosphoglycerol, n-C14:0) (periplasm)
   1-Acyl-sn-glycero-3-phosphoglycerol (n-C14:0) + H2O => Tetradecanoate (n-C14:0) + H+ + Glycerophosphoglycerol  (periplasm)

100. Cardiolipin synthase (periplasmic, n-C14:1)
   2 Phosphatidylglycerol (ditetradec-7-enoyl, n-C14:1) <=> Cardiolipin (tetratetradec-7-enoyl, n-C14:1) + Glycerol  (periplasm)

101. Cardiolipin hydrolase (periplasm, n-C14:1)
   Cardiolipin (tetratetradec-7-enoyl, n-C14:1) + H2O => Phosphatidylglycerol (ditetradec-7-enoyl, n-C14:1) + 1,2-ditetradec-7-enoyl-sn-glycerol 3-phosphate + H+  (periplasm)

102. Phosphatidate phosphatase (periplasmic, n-C14:1)
   H2O + 1,2-ditetradec-7-enoyl-sn-glycerol 3-phosphate => Phosphate + 1,2-Diacyl-sn-glycerol (ditetradec-7-enoyl, n-C14:1)  (periplasm)

103. Phospholipase A1 (phosphatidate, n-C14:1) (periplasm), EC 3.1.1.32
   H2O + 1,2-ditetradec-7-enoyl-sn-glycerol 3-phosphate => 2-tetradec-7-enoyl-sn-glycerol 3-phosphate + Tetradecenoate (n-C14:1)  (periplasm)

104. Phospholipase A2 (phosphatidate, n-C14:1) (periplasm), EC 3.1.1.4
   H2O + 1,2-ditetradec-7-enoyl-sn-glycerol 3-phosphate => Tetradecenoate (n-C14:1) + 1-tetradec-7-enoyl-sn-glycerol 3-phosphate + H+  (periplasm)

105. Lysophospholipase L1 (2-acylglycerophosphotidate, n-C14:1) (periplasm), EC 3.1.1.5
   1-tetradec-7-enoyl-sn-glycerol 3-phosphate + H2O => Glycerol 3-phosphate + Tetradecenoate (n-C14:1) + H+  (periplasm)

106. Phospholipase A1 (phosphatidylglycerol, n-C14:1) (periplasm)
   H2O + Phosphatidylglycerol (ditetradec-7-enoyl, n-C14:1) => 2-Acyl-sn-glycero-3-phosphoglycerol (n-C14:1) + Tetradecenoate (n-C14:1) + H+  (periplasm)

107. Phospholipase A2 (phosphatidylglycerol, n-C14:1) (periplasm)
   H2O + Phosphatidylglycerol (ditetradec-7-enoyl, n-C14:1) => 1-Acyl-sn-glycero-3-phosphoglycerol (n-C14:1) + Tetradecenoate (n-C14:1) + H+  (periplasm)

108. Cardiolipin synthase (periplasmic, n-C16:0)
   2 Phosphatidylglycerol (dihexadecanoyl, n-C16:0) <=> Cardiolipin (tetrahexadecanoyl, n-C16:0) + Glycerol  (periplasm)

109. Cardiolipin synthase (periplasmic, n-C16:1)
   2 Phosphatidylglycerol (dihexadec-9-enoyl, n-C16:1) <=> Cardiolipin (tetrahexadec-9-enoyl, n-C16:1) + Glycerol  (periplasm)

110. Cardiolipin hydrolase (periplasm, n-C16:1)
   Cardiolipin (tetrahexadec-9-enoyl, n-C16:1) + H2O => Phosphatidylglycerol (dihexadec-9-enoyl, n-C16:1) + 1,2-dihexadec-9-enoyl-sn-glycerol 3-phosphate + H+  (periplasm)

111. Phospholipase A2 (phosphatidate, n-C16:1) (periplasm)
   H2O + 1,2-dihexadec-9-enoyl-sn-glycerol 3-phosphate => 1-hexadec-9-enoyl-sn-glycerol 3-phosphate + Hexadecenoate (n-C16:1) + H+  (periplasm)

112. Lysophospholipase L1 (2-acylglycerophosphotidate, n-C16:1) (periplasm)
   1-hexadec-9-enoyl-sn-glycerol 3-phosphate + H2O => Glycerol 3-phosphate + Hexadecenoate (n-C16:1) + H+  (periplasm)

113. Phospholipase A1 (phosphatidylglycerol, n-C16:1) (periplasm)
   H2O + Phosphatidylglycerol (dihexadec-9-enoyl, n-C16:1) => 2-Acyl-sn-glycero-3-phosphoglycerol (n-C16:1) + Hexadecenoate (n-C16:1) + H+  (periplasm)

114. Cardiolipin synthase (periplasmic, n-C18:0)
   2 Phosphatidylglycerol (dioctadecanoyl, n-C18:0) <=> Glycerol + Cardiolipin (tetraoctadecanoyl, n-C18:0)  (periplasm)

115. Cardiolipin synthase (periplasmic, n-C18:1)
   2 Phosphatidylglycerol (dioctadec-11-enoyl, n-C18:1) <=> Glycerol + Cardiolipin (tetraoctadec-11-enoyl, n-C18:1)  (periplasm)

116. Cardiolipin hydrolase (periplasm, n-C18:1)
   Cardiolipin (tetraoctadec-11-enoyl, n-C18:1) + H2O => Phosphatidylglycerol (dioctadec-11-enoyl, n-C18:1) + 1,2-dioctadec-11-enoyl-sn-glycerol 3-phosphate + H+  (periplasm)

117. Phosphatidate phosphatase (periplasmic, n-C18:1)
   H2O + 1,2-dioctadec-11-enoyl-sn-glycerol 3-phosphate => Phosphate + 1,2-Diacyl-sn-glycerol (dioctadec-11-enoyl, n-C18:1)  (periplasm)

118. Phospholipase A2 (phosphatidate, n-C18:1) (periplasm)
   H2O + 1,2-dioctadec-11-enoyl-sn-glycerol 3-phosphate => Octadecenoate (n-C18:1) + 1-octadec-11-enoyl-sn-glycerol 3-phosphate + H+  (periplasm)

119. Lysophospholipase L1 (2-acylglycerophosphotidate, n-C18:1) (periplasm)
   1-octadec-11-enoyl-sn-glycerol 3-phosphate + H2O => Octadecenoate (n-C18:1) + Glycerol 3-phosphate + H+  (periplasm)

120. Phospholipase A1 (phosphatidylglycerol, n-C18:1) (periplasm)
   H2O + Phosphatidylglycerol (dioctadec-11-enoyl, n-C18:1) => Octadecenoate (n-C18:1) + H+ + 2-Acyl-sn-glycero-3-phosphoglycerol (n-C18:1)  (periplasm)

121. Phospholipase A2 (phosphatidylglycerol, n-C18:1) (periplasm)
   H2O + Phosphatidylglycerol (dioctadec-11-enoyl, n-C18:1) => Octadecenoate (n-C18:1) + H+ + 1-Acyl-sn-glycero-3-phosphoglycerol (n-C18:1)  (periplasm)

122. Lysophospholipase L1 (2-acylglycerophosphoglycerol, n-C18:1) (periplasm)
   1-Acyl-sn-glycero-3-phosphoglycerol (n-C18:1) + H2O => Octadecenoate (n-C18:1) + H+ + Glycerophosphoglycerol  (periplasm)

123. Lysophospholipase L2 (2-acylglycerophosphotidate, n-C12:0), EC 3.1.1.5
   2-dodecanoyl-sn-glycerol 3-phosphate + H2O => Dodecanoate (n-C12:0) + 2 H+ + Glycerol 3-phosphate  (cytosol)

124. 2-acyl-glycerophospho-glycerol acyltransferase (n-C12:0)
   2-Acyl-sn-glycero-3-phosphoglycerol (n-C12:0) + ATP C10H12N5O13P3 + Dodecanoate (n-C12:0) => Phosphatidylglycerol (didodecanoyl, n-C12:0) + Diphosphate + AMP C10H12N5O7P  (cytosol)

125. Lysophospholipase L2 (acyltransferase, 2-acyl-glycerophosphoethanolamine, n-C12:0)
   2-Acyl-sn-glycero-3-phosphoethanolamine (n-C12:0) + Phosphatidylglycerol (didodecanoyl, n-C12:0) => Sn-Glycero-3-phosphoethanolamine + Acyl phosphatidylglycerol (n-C12:0)  (cytosol)

126. Lysophospholipase L2 (acyltransferase, 2-acyl-glycerophosphoglycerol, n-C12:0)
   2-Acyl-sn-glycero-3-phosphoglycerol (n-C12:0) + Phosphatidylglycerol (didodecanoyl, n-C12:0) => Glycerophosphoglycerol + Acyl phosphatidylglycerol (n-C12:0)  (cytosol)

127. Lysophospholipase L2 (2-acylglycerophosphotidate, n-C14:0), EC 3.1.1.5
   2-tetradecanoyl-sn-glycerol 3-phosphate + H2O => 2 H+ + Tetradecanoate (n-C14:0) + Glycerol 3-phosphate  (cytosol)

128. 2-acyl-glycerophospho-ethanolamine acyltransferase (n-C14:0)
   2-Acyl-sn-glycero-3-phosphoethanolamine (n-C14:0) + ATP C10H12N5O13P3 + Tetradecanoate (n-C14:0) => Phosphatidylethanolamine (ditetradecanoyl, n-C14:0) + Diphosphate + AMP C10H12N5O7P  (cytosol)

129. 2-acyl-glycerophospho-glycerol acyltransferase (n-C14:0)
   2-Acyl-sn-glycero-3-phosphoglycerol (n-C14:0) + ATP C10H12N5O13P3 + Tetradecanoate (n-C14:0) => Diphosphate + AMP C10H12N5O7P + Phosphatidylglycerol (ditetradecanoyl, n-C14:0)  (cytosol)

130. Lysophospholipase L2 (2-acylglycerophosphotidate, n-C16:1)
   2-hexadec-9-enoyl-sn-glycerol 3-phosphate + H2O => 2 H+ + Hexadecenoate (n-C16:1) + Glycerol 3-phosphate  (cytosol)

131. Lysophospholipase L2 (2-acylglycerophosphotidate, n-C18:1)
   2-octadec-11-enoyl-sn-glycerol 3-phosphate + H2O => 2 H+ + Octadecenoate (n-C18:1) + Glycerol 3-phosphate  (cytosol)

132. Lysophospholipase L2 (2-acylglycerophosphoethanolamine, n-C12:0)
   2-Acyl-sn-glycero-3-phosphoethanolamine (n-C12:0) + H2O => Sn-Glycero-3-phosphoethanolamine + Dodecanoate (n-C12:0) + H+  (cytosol)

133. Lysophospholipase L2 (2-acylglycerophosphoethanolamine, n-C14:1)
   2-Acyl-sn-glycero-3-phosphoethanolamine (n-C14:1) + H2O => Sn-Glycero-3-phosphoethanolamine + H+ + Tetradecenoate (n-C14:1)  (cytosol)

134. Lysophospholipase L2 (2-acylglycerophosphoethanolamine, n-C16:0), EC 3.1.1.5
   2-Acyl-sn-glycero-3-phosphoethanolamine (n-C16:0) + H2O => Sn-Glycero-3-phosphoethanolamine + H+ + Hexadecanoate (n-C16:0)  (cytosol)

135. Lysophospholipase L2 (2-acylglycerophosphoglycerol, n-C12:0)
   2-Acyl-sn-glycero-3-phosphoglycerol (n-C12:0) + H2O => Dodecanoate (n-C12:0) + H+ + Glycerophosphoglycerol  (cytosol)

136. Lysophospholipase L2 (2-acylglycerophosphoglycerol, n-C14:0)
   2-Acyl-sn-glycero-3-phosphoglycerol (n-C14:0) + H2O => H+ + Glycerophosphoglycerol + Tetradecanoate (n-C14:0)  (cytosol)

137. Lysophospholipase L2 (2-acylglycerophosphoglycerol, n-C14:1)
   2-Acyl-sn-glycero-3-phosphoglycerol (n-C14:1) + H2O => H+ + Glycerophosphoglycerol + Tetradecenoate (n-C14:1)  (cytosol)

138. Lysophospholipase L2 (2-acylglycerophosphoglycerol, n-C16:0)
   2-Acyl-sn-glycero-3-phosphoglycerol (n-C16:0) + H2O => H+ + Glycerophosphoglycerol + Hexadecanoate (n-C16:0)  (cytosol)

139. Lysophospholipase L2 (2-acylglycerophosphoglycerol, n-C16:1)
   2-Acyl-sn-glycero-3-phosphoglycerol (n-C16:1) + H2O => H+ + Hexadecenoate (n-C16:1) + Glycerophosphoglycerol  (cytosol)

140. Lysophospholipase L2 (2-acylglycerophosphoglycerol, n-C18:0)
   2-Acyl-sn-glycero-3-phosphoglycerol (n-C18:0) + H2O => H+ + Octadecanoate (n-C18:0) + Glycerophosphoglycerol  (cytosol)

141. Lysophospholipase L2 (2-acylglycerophosphoglycerol, n-C18:1)
   2-Acyl-sn-glycero-3-phosphoglycerol (n-C18:1) + H2O => H+ + Glycerophosphoglycerol + Octadecenoate (n-C18:1)  (cytosol)

142. Phosphatidate phosphatase (periplasmic, n-C12:0)
   H2O + 1,2-didodecanoyl-sn-glycerol 3-phosphate => 1,2-Diacyl-sn-glycerol (didodecanoyl, n-C12:0) + Phosphate  (periplasm)

143. Phosphatidate phosphatase (periplasmic, n-C16:0), EC 3.1.3.4
   H2O + 1,2-dihexadecanoyl-sn-glycerol 3-phosphate => Phosphate + 1,2-Diacyl-sn-glycerol (dihexadecanoyl, n-C16:0)  (periplasm)

144. Phosphatidate phosphatase (periplasmic, n-C18:0)
   H2O + 1,2-dioctadecanoyl-sn-glycerol 3-phosphate => Phosphate + 1,2-Diacyl-sn-glycerol (dioctadecanoyl, n-C18:0)  (periplasm)

145. Phosphatidylglycerol phosphate phosphatase (n-C14:0), EC 3.1.3.27
   H2O + Phosphatidylglycerophosphate (didodecanoyl, n-C12:0) => Phosphatidylglycerol (didodecanoyl, n-C12:0) + Phosphate  (cytosol)

146. Phosphatidylglycerol phosphate phosphatase (periplasm, n-C14:0), EC 3.1.3.27
   H2O + Phosphatidylglycerophosphate (didodecanoyl, n-C12:0) => Phosphatidylglycerol (didodecanoyl, n-C12:0) + Phosphate  (periplasm)

147. Phospholipase A1 (phosphatidylglycerol, n-C12:0) (periplasm)
   H2O + Phosphatidylglycerol (didodecanoyl, n-C12:0) => Dodecanoate (n-C12:0) + H+ + 2-Acyl-sn-glycero-3-phosphoglycerol (n-C12:0)  (periplasm)

148. Phospholipase A2 (phosphatidylglycerol, n-C12:0) (periplasm)
   H2O + Phosphatidylglycerol (didodecanoyl, n-C12:0) => 1-Acyl-sn-glycero-3-phosphoglycerol (n-C12:0) + Dodecanoate (n-C12:0) + H+  (periplasm)

149. Lysophospholipase L1 (2-acylglycerophosphoglycerol, n-C12:0) (periplasm)
   1-Acyl-sn-glycero-3-phosphoglycerol (n-C12:0) + H2O => Dodecanoate (n-C12:0) + H+ + Glycerophosphoglycerol  (periplasm)

150. Phosphatidylglycerol phosphate phosphatase (periplasm, n-C14:0)
   H2O + Phosphatidylglycerophosphate (ditetradecanoyl, n-C14:0) => Phosphatidylglycerol (ditetradecanoyl, n-C14:0) + Phosphate  (periplasm)

151. Phosphatidylglycerol phosphate phosphatase (periplasm, n-C14:1)
   H2O + Phosphatidylglycerophosphate (ditetradec-7-enoyl, n-C14:1) => Phosphatidylglycerol (ditetradec-7-enoyl, n-C14:1) + Phosphate  (periplasm)

152. Phosphatidylglycerol phosphate phosphatase (periplasm, n-C16:0), EC 3.1.3.27
   H2O + Phosphatidylglycerophosphate (dihexadecanoyl, n-C16:0) => Phosphate + Phosphatidylglycerol (dihexadecanoyl, n-C16:0)  (periplasm)

153. Apolipoprotein N-acyltransferase (phosphatidylglycerol, periplasm)
   Applipoprotein + Phosphatidylglycerol (dihexadecanoyl, n-C16:0) => Lipoprotein + 2-Acyl-sn-glycero-3-phosphoglycerol (n-C16:0)  (periplasm)

154. Phospholipase A1 (phosphatidylglycerol, n-C16:0) (periplasm)
   H2O + Phosphatidylglycerol (dihexadecanoyl, n-C16:0) => Hexadecanoate (n-C16:0) + 2-Acyl-sn-glycero-3-phosphoglycerol (n-C16:0) + H+  (periplasm)

155. Phospholipase A2 (phosphatidylglycerol, n-C16:0) (periplasm)
   H2O + Phosphatidylglycerol (dihexadecanoyl, n-C16:0) => Hexadecanoate (n-C16:0) + 1-Acyl-sn-glycero-3-phosphoglycerol (n-C16:0) + H+  (periplasm)

156. Lysophospholipase L1 (2-acylglycerophosphoglycerol, n-C16:0) (periplasm)
   1-Acyl-sn-glycero-3-phosphoglycerol (n-C16:0) + H2O => Hexadecanoate (n-C16:0) + H+ + Glycerophosphoglycerol  (periplasm)

157. Phosphatidylglycerol phosphate phosphatase (n-C16:1), EC 3.1.3.27
   H2O + Phosphatidylglycerophosphate (dihexadec-9-enoyl, n-C16:1) => Phosphate + Phosphatidylglycerol (dihexadec-9-enoyl, n-C16:1)  (cytosol)

158. Cyclopropane fatty acid synthase (Phosphatidylglycerol, n-C16:0), EC 2.1.1.79
   2 S-Adenosyl-L-methionine + Phosphatidylglycerol (dihexadec-9-enoyl, n-C16:1) => 2 H+ + Cyclopropane phosphatidylglycerol (dihexadec-9,10-cyclo-anoyl, n-C16:0 cyclo) + 2 S-Adenosyl-L-homocysteine  (cytosol)

159. Lysophospholipase L2 (acyltransferase, 2-acyl-glycerophosphoethanolamine, n-C16:1)
   2-Acyl-sn-glycero-3-phosphoethanolamine (n-C16:1) + Phosphatidylglycerol (dihexadec-9-enoyl, n-C16:1) => Sn-Glycero-3-phosphoethanolamine + Acyl phosphatidylglycerol (n-C16:1)  (cytosol)

160. Lysophospholipase L2 (acyltransferase, 2-acyl-glycerophosphoglycerol, n-C16:1)
   2-Acyl-sn-glycero-3-phosphoglycerol (n-C16:1) + Phosphatidylglycerol (dihexadec-9-enoyl, n-C16:1) => Acyl phosphatidylglycerol (n-C16:1) + Glycerophosphoglycerol  (cytosol)

161. Phosphatidylglycerol phosphate phosphatase (periplasm, n-C16:1), EC 3.1.3.27
   H2O + Phosphatidylglycerophosphate (dihexadec-9-enoyl, n-C16:1) => Phosphatidylglycerol (dihexadec-9-enoyl, n-C16:1) + Phosphate  (periplasm)

162. Phosphatidylglycerol phosphate phosphatase (periplasm, n-C18:0), EC 3.1.3.27
   H2O + Phosphatidylglycerophosphate (dioctadecanoyl, n-C18:0) => Phosphate + Phosphatidylglycerol (dioctadecanoyl, n-C18:0)  (periplasm)

163. Phospholipase A1 (phosphatidylglycerol, n-C18:0) (periplasm)
   H2O + Phosphatidylglycerol (dioctadecanoyl, n-C18:0) => 2-Acyl-sn-glycero-3-phosphoglycerol (n-C18:0) + Octadecanoate (n-C18:0) + H+  (periplasm)

164. Phospholipase A2 (phosphatidylglycerol, n-C18:0) (periplasm)
   H2O + Phosphatidylglycerol (dioctadecanoyl, n-C18:0) => 1-Acyl-sn-glycero-3-phosphoglycerol (n-C18:0) + Octadecanoate (n-C18:0) + H+  (periplasm)

165. Lysophospholipase L1 (2-acylglycerophosphoglycerol, n-C18:0) (periplasm)
   1-Acyl-sn-glycero-3-phosphoglycerol (n-C18:0) + H2O => Octadecanoate (n-C18:0) + H+ + Glycerophosphoglycerol  (periplasm)

166. Phosphatidylglycerol phosphate phosphatase (periplasm, n-C18:1), EC 3.1.3.27
   H2O + Phosphatidylglycerophosphate (dioctadec-11-enoyl, n-C18:1) => Phosphatidylglycerol (dioctadec-11-enoyl, n-C18:1) + Phosphate  (periplasm)

167. Phospholipase A1 (phosphatidate, n-C16:0) (periplasm), EC 3.1.1.32
   H2O + 1,2-dihexadecanoyl-sn-glycerol 3-phosphate => 2-hexadecanoyl-sn-glycerol 3-phosphate + Hexadecanoate (n-C16:0)  (periplasm)

168. Phospholipase A1 (phosphatidate, n-C18:0) (periplasm), EC 3.1.1.32
   H2O + 1,2-dioctadecanoyl-sn-glycerol 3-phosphate => 2-octadecanoyl-sn-glycerol 3-phosphate + Octadecanoate (n-C18:0)  (periplasm)

169. Phospholipase A1 (phosphatidylethanolamine, n-C12:0) (periplasm)
   H2O + Phosphatidylethanolamine (didodecanoyl, n-C12:0) => Dodecanoate (n-C12:0) + 2-Acyl-sn-glycero-3-phosphoethanolamine (n-C12:0) + H+  (periplasm)

170. Phospholipase A1 (phosphatidylethanolamine, n-C14:0) (periplasm)
   H2O + Phosphatidylethanolamine (ditetradecanoyl, n-C14:0) => Tetradecanoate (n-C14:0) + 2-Acyl-sn-glycero-3-phosphoethanolamine (n-C14:0) + H+  (periplasm)

171. Phospholipase A1 (phosphatidylethanolamine, n-C14:1) (periplasm)
   H2O + Phosphatidylethanolamine (ditetradec-7-enoyl, n-C14:1) => Tetradecenoate (n-C14:1) + 2-Acyl-sn-glycero-3-phosphoethanolamine (n-C14:1) + H+  (periplasm)

172. Phospholipase A1 (phosphatidylethanolamine, n-C16:0) (periplasm), EC 3.1.1.32
   H2O + Phosphatidylethanolamine (dihexadecanoyl, n-C16:0) => 2-Acyl-sn-glycero-3-phosphoethanolamine (n-C16:0) + Hexadecanoate (n-C16:0) + H+  (periplasm)

173. Phospholipase A1 (phosphatidylethanolamine, n-C16:1) (periplasm)
   H2O + Phosphatidylethanolamine (dihexadec-9enoyl, n-C16:1) => 2-Acyl-sn-glycero-3-phosphoethanolamine (n-C16:1) + Hexadecenoate (n-C16:1) + H+  (periplasm)

174. Phospholipase A1 (phosphatidylethanolamine, n-C18:0) (periplasm), EC 3.1.1.32
   H2O + Phosphatidylethanolamine (dioctadecanoyl, n-C18:0) => 2-Acyl-sn-glycero-3-phosphoethanolamine (n-C18:0) + Octadecanoate (n-C18:0) + H+  (periplasm)

175. Phospholipase A1 (phosphatidylethanolamine, n-C18:1) (periplasm)
   H2O + Phosphatidylethanolamine (dioctadec-11-enoyl, n-C18:1) => Octadecenoate (n-C18:1) + 2-Acyl-sn-glycero-3-phosphoethanolamine (n-C18:1) + H+  (periplasm)

176. Phospholipase A2 (phosphatidate, n-C16:0) (periplasm), EC 3.1.1.4
   H2O + 1,2-dihexadecanoyl-sn-glycerol 3-phosphate => 1-hexadecanoyl-sn-glycerol 3-phosphate + Hexadecanoate (n-C16:0) + H+  (periplasm)

177. Phospholipase A2 (phosphatidate, n-C18:0) (periplasm), EC 3.1.1.4
   H2O + 1,2-dioctadecanoyl-sn-glycerol 3-phosphate => 1-octadecanoyl-sn-glycerol 3-phosphate + Octadecanoate (n-C18:0) + H+  (periplasm)

178. Lysophospholipase L1 (2-acylglycerophosphotidate, n-C18:0) (periplasm), EC 3.1.1.5
   1-octadecanoyl-sn-glycerol 3-phosphate + H2O => Glycerol 3-phosphate + Octadecanoate (n-C18:0) + H+  (periplasm)

179. Phospholipase A2 (phosphatidylethanolamine, n-C12:0) (periplasm)
   H2O + Phosphatidylethanolamine (didodecanoyl, n-C12:0) => Dodecanoate (n-C12:0) + 1-Acyl-sn-glycero-3-phosphoethanolamine (n-C12:0) + H+  (periplasm)

180. Lysophospholipase L1 (2-acylglycerophosphoethanolamine, n-C12:0) (periplasm)
   1-Acyl-sn-glycero-3-phosphoethanolamine (n-C12:0) + H2O => Dodecanoate (n-C12:0) + H+ + Sn-Glycero-3-phosphoethanolamine  (periplasm)

181. Phospholipase A2 (phosphatidylethanolamine, n-C14:1) (periplasm)
   H2O + Phosphatidylethanolamine (ditetradec-7-enoyl, n-C14:1) => 1-Acyl-sn-glycero-3-phosphoethanolamine (n-C14:1) + Tetradecenoate (n-C14:1) + H+  (periplasm)

182. Lysophospholipase L1 (2-acylglycerophosphoethanolamine, n-C14:1) (periplasm)
   1-Acyl-sn-glycero-3-phosphoethanolamine (n-C14:1) + H2O => Tetradecenoate (n-C14:1) + H+ + Sn-Glycero-3-phosphoethanolamine  (periplasm)

183. Phospholipase A2 (phosphatidylethanolamine, n-C16:0) (periplasm)
   H2O + Phosphatidylethanolamine (dihexadecanoyl, n-C16:0) => Hexadecanoate (n-C16:0) + 1-Acyl-sn-glycero-3-phosphoethanolamine (n-C16:0) + H+  (periplasm)

184. Phospholipase A2 (phosphatidylethanolamine, n-C16:1) (periplasm)
   H2O + Phosphatidylethanolamine (dihexadec-9enoyl, n-C16:1) => 1-Acyl-sn-glycero-3-phosphoethanolamine (n-C16:1) + Hexadecenoate (n-C16:1) + H+  (periplasm)

185. Phospholipase A2 (phosphatidylethanolamine, n-C18:1) (periplasm)
   H2O + Phosphatidylethanolamine (dioctadec-11-enoyl, n-C18:1) => Octadecenoate (n-C18:1) + 1-Acyl-sn-glycero-3-phosphoethanolamine (n-C18:1) + H+  (periplasm)

186. Lysophospholipase L1 (2-acylglycerophosphoethanolamine, n-C18:1) (periplasm)
   1-Acyl-sn-glycero-3-phosphoethanolamine (n-C18:1) + H2O => Octadecenoate (n-C18:1) + H+ + Sn-Glycero-3-phosphoethanolamine  (periplasm)

187. Phosphatidylserine decarboxylase (n-C14:1)
   H+ + Phosphatidylserine (ditetradec-7-enoyl, n-C14:1) => CO2 + Phosphatidylethanolamine (ditetradec-7-enoyl, n-C14:1)  (cytosol)

188. Phosphatidylserine decarboxylase (n-C16:0), EC 4.1.1.65
   H+ + Phosphatidylserine (dihexadecanoyl, n-C16:0) => CO2 + Phosphatidylethanolamine (dihexadecanoyl, n-C16:0)  (cytosol)

189. Phosphatidylserine decarboxylase (n-C18:0), EC 4.1.1.65
   H+ + Phosphatidylserine (dioctadecanoyl, n-C18:0) => CO2 + Phosphatidylethanolamine (dioctadecanoyl, n-C18:0)  (cytosol)

190. Phosphatidylserine decarboxylase (n-C18:1), EC 4.1.1.65
   H+ + Phosphatidylserine (dioctadec-11-enoyl, n-C18:1) => CO2 + Phosphatidylethanolamine (dioctadec-11-enoyl, n-C18:1)  (cytosol)